Propanoate metabolism in Enterococcus mundtii CRL35
Subsystem of AGORA2 Enterococcus mundtii CRL35, a genome-scale metabolic model of Enterococcus mundtii CRL35, version 2.01. It holds 4 reactions and 4 genes.

1. Acetoacetyl Coenzyme A:Acetate Coa-Transferase (AACOAT), EC 6.2.1.16
   Acetoacetate + ATP + CoA -> Acetoacetyl-CoA + AMP + Diphosphate  (cytosol)
   Genes: unknown gene and AK89_RS04610

2. 2-Oxobutanoate formate lyase (OBTFL), EC 2.3.1.54
   2-Oxobutanoate + CoA -> Formate + Propanoyl-CoA  (cytosol)
   Genes: AK89_RS03450

3. Phosphate acetyltransferase (PTA2), EC 2.3.1.8
   phosphate + Propanoyl-CoA -> CoA + Propanoyl phosphate  (cytosol)
   Genes: AK89_RS11875

4. Propionate kinase (PPAKr), EC 2.7.2.1
   ADP + Propanoyl phosphate <-> ATP + Propionate  (cytosol)
   Genes: AK89_RS12865